Pathway: Metabolic pathways - Nocardia seriolae (part 3 of 9)
KEGG pathway nsr01100
Organism: Nocardia seriolae (Prokaryotes > Bacteria > Actinomycetota > Nocardia)
Projected from a reference pathway through KEGG orthologs, so not all of it need apply to this organism.

## UDP-MurNAc biosynthesis, Fru-6P => UDP-MurNAc (module M00995, complete in this genome)
(1) D-Fructose 6-phosphate <=> D-Glucosamine 6-phosphate. L-Glutamine + D-Fructose 6-phosphate <=> L-Glutamate + D-Glucosamine 6-phosphate (R00768, EC 2.6.1.16). Catalysed by glutamine---fructose-6-phosphate transaminase (isomerizing): glmS (NS506_00647), NS506_07457.
(2) D-Glucosamine 6-phosphate <=> alpha-D-Glucosamine 1-phosphate. alpha-D-Glucosamine 1-phosphate <=> D-Glucosamine 6-phosphate (R02060, EC 5.4.2.10). Catalysed by phosphoglucosamine mutase: glmM (NS506_07465).
(3) alpha-D-Glucosamine 1-phosphate <=> N-Acetyl-alpha-D-glucosamine 1-phosphate. Acetyl-CoA + alpha-D-Glucosamine 1-phosphate <=> CoA + N-Acetyl-alpha-D-glucosamine 1-phosphate (R05332, EC 2.3.1.157). Catalysed by bifunctional UDP-N-acetylglucosamine pyrophosphorylase / glucosamine-1-phosphate N-acetyltransferase: glmU (NS506_01665).
(4) N-Acetyl-alpha-D-glucosamine 1-phosphate <=> UDP-N-acetyl-alpha-D-glucosamine. UTP + N-Acetyl-alpha-D-glucosamine 1-phosphate <=> Diphosphate + UDP-N-acetyl-alpha-D-glucosamine (R00416, EC 2.7.7.23). Catalysed by bifunctional UDP-N-acetylglucosamine pyrophosphorylase / glucosamine-1-phosphate N-acetyltransferase: glmU.
(5) UDP-N-acetyl-alpha-D-glucosamine <=> UDP-N-acetyl-3-(1-carboxyvinyl)-D-glucosamine. Phosphoenolpyruvate + UDP-N-acetyl-alpha-D-glucosamine <=> UDP-N-acetyl-3-(1-carboxyvinyl)-D-glucosamine + Orthophosphate (R00660, EC 2.5.1.7). Catalysed by UDP-N-acetylglucosamine 1-carboxyvinyltransferase: murA (NS506_07189).
(6) UDP-N-acetyl-3-(1-carboxyvinyl)-D-glucosamine <=> UDP-N-acetylmuramate. UDP-N-acetylmuramate + NAD+ <=> UDP-N-acetyl-3-(1-carboxyvinyl)-D-glucosamine + NADH + H+ (R03191, EC 1.3.1.98). Catalysed by UDP-N-acetylmuramate dehydrogenase: murB (NS506_00177). Alternatively: UDP-N-acetylmuramate + NADP+ <=> UDP-N-acetyl-3-(1-carboxyvinyl)-D-glucosamine + NADPH + H+ (R03192, EC 1.3.1.98). Catalysed by UDP-N-acetylmuramate dehydrogenase: murB.

## Ornithine biosynthesis, glutamate => ornithine (module M00028, complete in this genome)
(1) L-Glutamate <=> N-Acetyl-L-glutamate. Acetyl-CoA + L-Glutamate <=> CoA + N-Acetyl-L-glutamate (R00259, EC 2.3.1.1). Catalysed by amino-acid N-acetyltransferase: NS506_06127; glutamate N-acetyltransferase / amino-acid N-acetyltransferase: argJ (NS506_03651); N-acetylglutamate synthase: NS506_00302.
(2) N-Acetyl-L-glutamate <=> N-Acetyl-L-glutamate 5-phosphate. ATP + N-Acetyl-L-glutamate <=> ADP + N-Acetyl-L-glutamate 5-phosphate (R02649, EC 2.7.2.8). Catalysed by acetylglutamate kinase: NS506_03652.
(3) N-Acetyl-L-glutamate 5-phosphate <=> N-Acetyl-L-glutamate 5-semialdehyde. N-Acetyl-L-glutamate 5-semialdehyde + Orthophosphate + NADP+ <=> N-Acetyl-L-glutamate 5-phosphate + NADPH + H+ (R03443, EC 1.2.1.38). Catalysed by N-acetyl-gamma-glutamyl-phosphate reductase: argC (NS506_03650).
(4) N-Acetyl-L-glutamate 5-semialdehyde <=> N-Acetylornithine. N-Acetylornithine + 2-Oxoglutarate <=> N-Acetyl-L-glutamate 5-semialdehyde + L-Glutamate (R02283, EC 2.6.1.11). Catalysed by acetylornithine/N-succinyldiaminopimelate aminotransferase: argD.
(5) N-Acetylornithine <=> L-Ornithine. N-Acetylornithine + H2O <=> Acetate + L-Ornithine (R00669, EC 3.5.1.16). Catalysed by acetylornithine deacetylase: argE (NS506_00189). Alternatively: N-Acetylornithine + L-Glutamate <=> L-Ornithine + N-Acetyl-L-glutamate (R02282, EC 2.3.1.35). Catalysed by glutamate N-acetyltransferase / amino-acid N-acetyltransferase: argJ.

## Glyoxylate cycle (module M00012, complete in this genome)
(1) Acetyl-CoA + Oxaloacetate <=> Citrate. Reaction R00351 (gltA, NS506_07778, NS506_07781), as in step 1 of module M00009.
(2) Citrate <=> cis-Aconitate. Reaction R01325 (acnA), as in step 2 of module M00009.
(3) cis-Aconitate <=> Isocitrate. Reaction R01900 (acnA), as in step 2 of module M00009.
(4) Isocitrate <=> Glyoxylate. Isocitrate <=> Succinate + Glyoxylate (R00479, EC 4.1.3.1). Catalysed by isocitrate/methylisocitrate lyase: aceA.
(5) Acetyl-CoA + Glyoxylate <=> (S)-Malate. (S)-Malate + CoA <=> Acetyl-CoA + H2O + Glyoxylate (R00472, EC 2.3.3.9). Catalysed by malate synthase: aceB (NS506_05267).
(6) (S)-Malate <=> Oxaloacetate. Reaction R00342 (NS506_05546), as in step 10 of module M00009.

## NAD biosynthesis, aspartate => quinolinate => NAD (module M00115, complete in this genome)
(1) L-Aspartate <=> Iminoaspartate. L-Aspartate + Oxygen <=> Iminoaspartate + Hydrogen peroxide (R00481, EC 1.4.3.16). Catalysed by L-aspartate oxidase: NS506_03465.
(2) Iminoaspartate <=> Quinolinate. Quinolinate + 2 H2O + Orthophosphate <=> Iminoaspartate + Glycerone phosphate (R04292, EC 2.5.1.72). Catalysed by quinolinate synthase: nadA (NS506_03464).
(3) Quinolinate <=> Nicotinate D-ribonucleotide. Nicotinate D-ribonucleotide + Diphosphate + CO2 <=> Quinolinate + 5-Phospho-alpha-D-ribose 1-diphosphate (R03348, EC 2.4.2.19). Catalysed by nicotinate-nucleotide pyrophosphorylase (carboxylating): nadC (NS506_03466).
(4) Nicotinate D-ribonucleotide <=> Deamino-NAD+. ATP + Nicotinate D-ribonucleotide <=> Diphosphate + Deamino-NAD+ (R03005, EC 2.7.7.18). Catalysed by nicotinate-nucleotide adenylyltransferase: nadD (NS506_06758).
(5) Deamino-NAD+ <=> NAD+. ATP + Deamino-NAD+ + Ammonia <=> AMP + Diphosphate + NAD+ (R00189, EC 6.3.1.5). Catalysed by NAD+ synthase: nadE (NS506_06718). Alternatively: ATP + Deamino-NAD+ + L-Glutamine + H2O <=> AMP + Diphosphate + NAD+ + L-Glutamate (R00257, EC 6.3.5.1). Catalysed by NAD+ synthase (glutamine-hydrolysing): qns1 (NS506_04133).

## Threonine biosynthesis, aspartate => homoserine => threonine (module M00018, complete in this genome)
(1) L-Aspartate <=> 4-Phospho-L-aspartate. Reaction R00480 (lysC), as in step 1 of module M00016.
(2) 4-Phospho-L-aspartate <=> L-Aspartate 4-semialdehyde. Reaction R02291 (NS506_00961), as in step 2 of module M00016.
(3) L-Aspartate 4-semialdehyde <=> L-Homoserine. L-Homoserine + NAD+ <=> L-Aspartate 4-semialdehyde + NADH + H+ (R01773, EC 1.1.1.3). Catalysed by homoserine dehydrogenase: NS506_07214. Alternatively: L-Homoserine + NADP+ <=> L-Aspartate 4-semialdehyde + NADPH + H+ (R01775, EC 1.1.1.3). Catalysed by homoserine dehydrogenase: NS506_07214.
(4) L-Homoserine <=> O-Phospho-L-homoserine. ATP + L-Homoserine <=> ADP + O-Phospho-L-homoserine (R01771, EC 2.7.1.39). Catalysed by homoserine kinase: NS506_07212.
(5) O-Phospho-L-homoserine <=> L-Threonine. O-Phospho-L-homoserine + H2O <=> L-Threonine + Orthophosphate (R01466, EC 4.2.3.1). Catalysed by threonine synthase: thrC (NS506_07213).

## Lycopene biosynthesis, geranylgeranyl-PP => lycopene (module M00097, complete in this genome)
(1) Geranylgeranyl diphosphate <=> Prephytoene diphosphate. 2 Geranylgeranyl diphosphate <=> Diphosphate + Prephytoene diphosphate (R02065, EC 2.5.1.32). Catalysed by 15-cis-phytoene synthase: crtB (NS506_03333).
(2) Prephytoene diphosphate <=> 15-cis-Phytoene. Prephytoene diphosphate <=> Diphosphate + 15-cis-Phytoene (R04218, EC 2.5.1.32). Catalysed by 15-cis-phytoene synthase: crtB.
(3) 15-cis-Phytoene <=> 15,9'-dicis-Phytofluene. Reaction R09653. No gene is listed for this step.
(4) 15,9'-dicis-Phytofluene <=> 9,15,9'-tricis-zeta-Carotene. Reaction R09654. No gene is listed for this step.
(5) 9,15,9'-tricis-zeta-Carotene <=> 9,9'-dicis-zeta-Carotene. Reaction R09655. No gene is listed for this step.
(6) 9,9'-dicis-zeta-Carotene <=> 7,9,9'-tricis-Neurosporene. Reaction R09656. No gene is listed for this step.
(7) 7,9,9'-tricis-Neurosporene <=> 7,9,7',9'-tetracis-Lycopene. Reaction R09658. No gene is listed for this step.
(8) 7,9,7',9'-tetracis-Lycopene <=> Lycopene. Reaction R07512. No gene is listed for this step.
(9) From the product of step 2: 15-cis-Phytoene <=> all-trans-Phytofluene. 15-cis-Phytoene + Acceptor <=> all-trans-Phytofluene + Reduced acceptor (R09692, EC 1.3.99.28, 1.3.99.29, 1.3.99.31). Catalysed by phytoene desaturase: crtI (NS506_03335), NS506_04055, crtH (NS506_05483).
(10) all-trans-Phytofluene <=> all-trans-zeta-Carotene. all-trans-Phytofluene + Acceptor <=> all-trans-zeta-Carotene + Reduced acceptor (R04787, EC 1.3.99.28, 1.3.99.29, 1.3.99.31). Catalysed by phytoene desaturase: crtI, NS506_04055, crtH.
(11) all-trans-zeta-Carotene <=> all-trans-Neurosporene. all-trans-zeta-Carotene + Reduced acceptor + Oxygen <=> all-trans-Neurosporene + 2 H2O + Acceptor (R04798, EC 1.3.99.26, 1.3.99.28, 1.3.99.31). Catalysed by phytoene desaturase: crtI, NS506_04055, crtH.
(12) all-trans-Neurosporene <=> Lycopene. all-trans-Neurosporene + Reduced acceptor + Oxygen <=> Lycopene + Acceptor + 2 H2O (R04800, EC 1.3.99.26, 1.3.99.31). Catalysed by phytoene desaturase: crtI, NS506_04055, crtH.

## Pyrimidine deoxyribonucleotide biosynthesis, UDP => dTTP (module M00938, complete in this genome)
(1) UDP <=> dUDP. Reaction R02018 (nrdA, nrdB), as in step 7 of module M00053.
(2) dUDP <=> dUTP. Reaction R02331 (NS506_06861), as in step 8 of module M00053.
(3) dUTP <=> dUMP. dUTP + H2O <=> dUMP + Diphosphate (R02100, EC 3.6.1.23). Catalysed by dUTP diphosphatase: NS506_05871.
(4) dUMP <=> dTMP. dUMP + 5,10-Methylenetetrahydrofolate <=> Dihydrofolate + dTMP (R02101, EC 2.1.1.45). Catalysed by thymidylate synthase: thyA (NS506_01474).
(5) dTMP <=> dTDP. ATP + dTMP <=> ADP + dTDP (R02094, EC 2.7.4.9). Catalysed by dTMP kinase: NS506_02084.
(6) dTDP <=> dTTP. ATP + dTDP <=> ADP + dTTP (R02093, EC 2.7.4.6). Catalysed by nucleoside-diphosphate kinase: NS506_06861.

## Adenine ribonucleotide degradation, AMP => Urate (module M00958, complete in this genome)
(1) AMP <=> IMP. Reaction R00181. No gene is listed for this step.
(2) IMP <=> Inosine. IMP + H2O <=> Inosine + Orthophosphate (R01126, EC 3.1.3.5). Catalysed by 5'-nucleotidase: NS506_06978; 5'-nucleotidase: NS506_01162.
(3) From the substrate of step 1: AMP <=> Adenosine. AMP + H2O <=> Adenosine + Orthophosphate (R00183, EC 3.1.3.5). Catalysed by 5'-nucleotidase: NS506_06978; 5'-nucleotidase: NS506_01162.
(4) Adenosine <=> Inosine. Adenosine + H2O <=> Inosine + Ammonia (R01560, EC 3.5.4.4). Catalysed by adenosine deaminase: NS506_07344; purine-nucleoside/S-methyl-5'-thioadenosine phosphorylase / adenosine deaminase: NS506_03358.
(5) Inosine <=> Hypoxanthine. Inosine + Orthophosphate <=> Hypoxanthine + alpha-D-Ribose 1-phosphate (R01863, EC 2.4.2.1). Catalysed by purine-nucleoside phosphorylase: punA (NS506_07336); purine-nucleoside/S-methyl-5'-thioadenosine phosphorylase / adenosine deaminase: NS506_03358; purine/pyrimidine-nucleoside phosphorylase: NS506_05585.
(6) Hypoxanthine <=> Xanthine. Hypoxanthine + NAD+ + H2O <=> Xanthine + NADH + H+ (R01768, EC 1.17.1.4). Catalysed by xanthine dehydrogenase YagR molybdenum-binding subunit: yagR (NS506_06279); xanthine dehydrogenase YagS FAD-binding subunit: yagS (NS506_06278); xanthine dehydrogenase small subunit: xdhA (NS506_01563); xanthine dehydrogenase large subunit: xdhB (NS506_01564); xanthine dehydrogenase YagT iron-sulfur-binding subunit: NS506_06277.
(7) Xanthine <=> Urate. Xanthine + NAD+ + H2O <=> Urate + NADH + H+ (R02103, EC 1.17.1.4). Catalysed by xanthine dehydrogenase YagR molybdenum-binding subunit: yagR; xanthine dehydrogenase YagS FAD-binding subunit: yagS; xanthine dehydrogenase small subunit: xdhA; xanthine dehydrogenase large subunit: xdhB; xanthine dehydrogenase YagT iron-sulfur-binding subunit: NS506_06277.

## Ornithine-ammonia cycle (module M00978, complete in this genome)
(1) Ammonia <=> L-Glutamine. ATP + L-Glutamate + Ammonia <=> ADP + Orthophosphate + L-Glutamine (R00253, EC 6.3.1.2). Catalysed by glutamine synthetase: glnA (NS506_03127), NS506_03151, NS506_03831, NS506_05106.
(2) L-Glutamine <=> Carbamoyl phosphate. 2 ATP + L-Glutamine + HCO3- + H2O <=> 2 ADP + Orthophosphate + L-Glutamate + Carbamoyl phosphate (R00575, EC 6.3.5.5). Catalysed by carbamoyl-phosphate synthase large subunit: carB (NS506_04110); carbamoyl-phosphate synthase small subunit: NS506_04109.
(3) Carbamoyl phosphate <=> L-Citrulline. Carbamoyl phosphate + L-Ornithine <=> Orthophosphate + L-Citrulline (R01398, EC 2.1.3.3). Catalysed by ornithine carbamoyltransferase: argF (NS506_03654).
(4) L-Citrulline <=> N-(L-Arginino)succinate. ATP + L-Citrulline + L-Aspartate <=> AMP + Diphosphate + N-(L-Arginino)succinate (R01954, EC 6.3.4.5). Catalysed by argininosuccinate synthase: argG (NS506_05746).
(5) N-(L-Arginino)succinate <=> L-Arginine. N-(L-Arginino)succinate <=> Fumarate + L-Arginine (R01086, EC 4.3.2.1). Catalysed by argininosuccinate lyase: argH (NS506_05744).
(6) L-Arginine <=> CO2 + Ammonia. L-Arginine + 2 H2O <=> L-Ornithine + CO2 + 2 Ammonia (R13308, EC 3.5.3.27). Catalysed by arginine dihydrolase: rocD (NS506_05035).

## Guanine ribonucleotide biosynthesis, IMP => GDP,GTP (module M00050, complete in this genome)
(1) IMP <=> Xanthosine 5'-phosphate. IMP + NAD+ + H2O <=> Xanthosine 5'-phosphate + NADH + H+ (R01130, EC 1.1.1.205). Catalysed by IMP dehydrogenase: NS506_07434, NS506_07435.
(2) Xanthosine 5'-phosphate <=> GMP. ATP + Xanthosine 5'-phosphate + Ammonia <=> AMP + Diphosphate + GMP (R01230, EC 6.3.5.2). Catalysed by GMP synthase (glutamine-hydrolysing): guaA (NS506_04615), NS506_05798, NS506_07432. Alternatively: ATP + Xanthosine 5'-phosphate + L-Glutamine + H2O <=> AMP + Diphosphate + GMP + L-Glutamate (R01231, EC 6.3.5.2). Catalysed by GMP synthase (glutamine-hydrolysing): guaA, NS506_05798, NS506_07432.
(3) GMP <=> GDP. ATP + GMP <=> ADP + GDP (R00332, EC 2.7.4.8). Catalysed by guanylate kinase: NS506_04116.
(4) GDP <=> GTP. ATP + GDP <=> ADP + GTP (R00330, EC 2.7.4.6). Catalysed by nucleoside-diphosphate kinase: NS506_06861.

## Pyrimidine ribonucleotide biosynthesis, UMP => UDP/UTP,CDP/CTP (module M00052, complete in this genome)
(1) UMP <=> UDP. ATP + UMP <=> ADP + UDP (R00158, EC 2.7.4.22). Catalysed by uridylate kinase: pyrH (NS506_06411).
(2) UDP <=> UTP. ATP + UDP <=> ADP + UTP (R00156, EC 2.7.4.6). Catalysed by nucleoside-diphosphate kinase: NS506_06861.
(3) UTP <=> CTP. ATP + UTP + Ammonia <=> ADP + Orthophosphate + CTP (R00571, EC 6.3.4.2). Catalysed by CTP synthase: pyrG (NS506_05666). Alternatively: ATP + UTP + L-Glutamine + H2O <=> ADP + Orthophosphate + CTP + L-Glutamate (R00573, EC 6.3.4.2). Catalysed by CTP synthase: pyrG.
(4) CTP <=> CDP. ATP + CDP <=> ADP + CTP (R00570, EC 2.7.4.6). Catalysed by nucleoside-diphosphate kinase: NS506_06861.

## Ectoine biosynthesis, aspartate => ectoine (module M00033, complete in this genome)
(1) L-Aspartate <=> 4-Phospho-L-aspartate. Reaction R00480 (lysC), as in step 1 of module M00016.
(2) 4-Phospho-L-aspartate <=> L-Aspartate 4-semialdehyde. Reaction R02291 (NS506_00961), as in step 2 of module M00016.
(3) L-Aspartate 4-semialdehyde <=> L-2,4-Diaminobutanoate. L-Glutamate + L-Aspartate 4-semialdehyde <=> 2-Oxoglutarate + L-2,4-Diaminobutanoate (R06977, EC 2.6.1.76). Catalysed by diaminobutyrate-2-oxoglutarate transaminase: ectB (NS506_03739), NS506_06988.
(4) L-2,4-Diaminobutanoate <=> N(gamma)-Acetyldiaminobutyrate. L-2,4-Diaminobutanoate + Acetyl-CoA <=> N(gamma)-Acetyldiaminobutyrate + CoA (R06978, EC 2.3.1.178). Catalysed by L-2,4-diaminobutyric acid acetyltransferase: ectA (NS506_03738).
(5) N(gamma)-Acetyldiaminobutyrate <=> Ectoine. N(gamma)-Acetyldiaminobutyrate <=> H2O + Ectoine (R06979, EC 4.2.1.108). Catalysed by L-ectoine synthase: ectC (NS506_03740).

## Pantothenate biosynthesis, valine/L-aspartate => pantothenate (module M00119, complete in this genome)
(1) L-Valine <=> 3-Methyl-2-oxobutanoic acid. Reaction R01214 (NS506_03246), as in step 5 of module M00019.
(2) 3-Methyl-2-oxobutanoic acid <=> 2-Dehydropantoate. 5,10-Methylenetetrahydrofolate + 3-Methyl-2-oxobutanoic acid + H2O <=> Tetrahydrofolate + 2-Dehydropantoate (R01226, EC 2.1.2.11). Catalysed by 3-methyl-2-oxobutanoate hydroxymethyltransferase: panB (NS506_03123).
(3) 2-Dehydropantoate <=> (R)-Pantoate. (R)-Pantoate + NADP+ <=> 2-Dehydropantoate + NADPH + H+ (R02472, EC 1.1.1.169). Catalysed by 2-dehydropantoate 2-reductase: panE (NS506_04679), NS506_05079.
(4) New starting compound: L-Aspartate <=> beta-Alanine. L-Aspartate <=> beta-Alanine + CO2 (R00489, EC 4.1.1.11, 4.1.1.15). Catalysed by aspartate 1-decarboxylase: panD (NS506_00325); glutamate decarboxylase: gadB (NS506_01353).
(5) (R)-Pantoate + beta-Alanine <=> Pantothenate. ATP + (R)-Pantoate + beta-Alanine <=> AMP + Diphosphate + Pantothenate (R02473, EC 6.3.2.1). Catalysed by pantoate--beta-alanine ligase: panC (NS506_00326).

## Coenzyme A biosynthesis, pantothenate => CoA (module M00120, complete in this genome)
(1) Pantothenate <=> D-4'-Phosphopantothenate. ATP + Pantothenate <=> ADP + D-4'-Phosphopantothenate (R03018, EC 2.7.1.33). Catalysed by type I pantothenate kinase: coaA (NS506_01822); type III pantothenate kinase: coaX (NS506_00324).
(2) D-4'-Phosphopantothenate <=> (R)-4'-Phosphopantothenoyl-L-cysteine. CTP + D-4'-Phosphopantothenate + L-Cysteine <=> CMP + Diphosphate + (R)-4'-Phosphopantothenoyl-L-cysteine (R04231, EC 6.3.2.5). Catalysed by phosphopantothenoylcysteine decarboxylase / phosphopantothenate---cysteine ligase: NS506_04118.
(3) (R)-4'-Phosphopantothenoyl-L-cysteine <=> Pantetheine 4'-phosphate. (R)-4'-Phosphopantothenoyl-L-cysteine <=> Pantetheine 4'-phosphate + CO2 (R03269, EC 4.1.1.36). Catalysed by phosphopantothenoylcysteine decarboxylase / phosphopantothenate---cysteine ligase: NS506_04118.
(4) Pantetheine 4'-phosphate <=> Dephospho-CoA. ATP + Pantetheine 4'-phosphate <=> Diphosphate + Dephospho-CoA (R03035, EC 2.7.7.3). Catalysed by pantetheine-phosphate adenylyltransferase: coaD (NS506_06508).
(5) Dephospho-CoA <=> CoA. ATP + Dephospho-CoA <=> ADP + CoA (R00130, EC 2.7.1.24). Catalysed by dephospho-CoA kinase: coaE (NS506_03593).

## Biotin biosynthesis, pimeloyl-ACP/CoA => biotin (module M00123, complete in this genome)
(1) Pimeloyl-[acyl-carrier protein] <=> 8-Amino-7-oxononanoate. Pimeloyl-[acyl-carrier protein] + L-Alanine <=> 8-Amino-7-oxononanoate + Acyl-carrier protein + CO2 (R10124, EC 2.3.1.47). Catalysed by 8-amino-7-oxononanoate synthase: gcaT (NS506_02291), bioF (NS506_03440).
(2) New starting compound: Pimeloyl-CoA <=> 8-Amino-7-oxononanoate. Pimeloyl-CoA + L-Alanine <=> 8-Amino-7-oxononanoate + CoA + CO2 (R03210, EC 2.3.1.47). Catalysed by 8-amino-7-oxononanoate synthase: gcaT, bioF.
(3) 8-Amino-7-oxononanoate <=> 7,8-Diaminononanoate. S-Adenosyl-L-methionine + 8-Amino-7-oxononanoate <=> S-Adenosyl-4-methylthio-2-oxobutanoate + 7,8-Diaminononanoate (R03231, EC 2.6.1.62). Catalysed by adenosylmethionine---8-amino-7-oxononanoate aminotransferase: bioA (NS506_03437).
(4) 7,8-Diaminononanoate <=> Dethiobiotin. ATP + 7,8-Diaminononanoate + CO2 <=> ADP + Orthophosphate + Dethiobiotin (R03182, EC 6.3.3.3). Catalysed by dethiobiotin synthetase: NS506_03441.
(5) Dethiobiotin <=> Biotin. Dethiobiotin + Sulfur donor + 2 S-Adenosyl-L-methionine + 2 e- + 2 H+ <=> Biotin + 2 L-Methionine + 2 5'-Deoxyadenosine (R01078, EC 2.8.1.6). Catalysed by biotin synthase: bioB (NS506_03453).

## Assimilatory sulfate reduction, sulfate => H2S (module M00176, complete in this genome)
(1) Sulfate <=> Adenylyl sulfate. ATP + Sulfate <=> Diphosphate + Adenylyl sulfate (R00529, EC 2.7.7.4). Catalysed by bifunctional enzyme CysN/CysC: NS506_03277; sulfate adenylyltransferase subunit 1: NS506_02863; sulfate adenylyltransferase subunit 2: cysD (NS506_02865), NS506_03276.
(2) Adenylyl sulfate <=> 3'-Phosphoadenylyl sulfate. ATP + Adenylyl sulfate <=> ADP + 3'-Phosphoadenylyl sulfate (R00509, EC 2.7.1.25). Catalysed by bifunctional enzyme CysN/CysC: NS506_03277.
(3) 3'-Phosphoadenylyl sulfate <=> Sulfite. Thioredoxin + 3'-Phosphoadenylyl sulfate <=> Thioredoxin disulfide + Sulfite + Adenosine 3',5'-bisphosphate (R02021, EC 1.8.4.8). Catalysed by phosphoadenosine phosphosulfate reductase: cysH (NS506_02866).
(4) Sulfite <=> Hydrogen sulfide. Hydrogen sulfide + 3 NADP+ + 3 H2O <=> Sulfite + 3 NADPH + 3 H+ (R00858, EC 1.8.1.2). Catalysed by sulfite reductase (NADPH) flavoprotein alpha-component: nasA (NS506_00075). Alternatively: Hydrogen sulfide + 6 Oxidized ferredoxin + 3 H2O <=> Sulfite + 6 Reduced ferredoxin + 6 H+ (R00859, EC 1.8.7.1). Catalysed by sulfite reductase (ferredoxin): NS506_02867.

## Fatty acid biosynthesis, initiation (module M00082, complete in this genome)
(1) Acetyl-CoA <=> Malonyl-CoA. Reaction R00742 (NS506_02122, NS506_07298, NS506_02998), as in step 1 of module M00885.
(2) Malonyl-CoA <=> Malonyl-[acyl-carrier protein]. Reaction R01626 (fabD, NS506_02387), as in step 2 of module M00885.
(3) From the substrate of step 1: Acetyl-CoA <=> Acetyl-[acyl-carrier protein]. Acetyl-CoA + Acyl-carrier protein <=> CoA + Acetyl-[acyl-carrier protein] (R01624, EC 2.3.1.-). Catalysed by fatty acid synthase, bacteria type: NS506_02387.
(4) Acetyl-[acyl-carrier protein] + Malonyl-[acyl-carrier protein] <=> Acetoacetyl-[acp]. Reaction R04355 (fabF, NS506_03669, NS506_03670, NS506_03672, NS506_02387), as in step 1 of module M00083.
Alternative to steps 3-4: Acetyl-CoA + Malonyl-[acyl-carrier protein] <=> Acetoacetyl-[acp]. Acetyl-CoA + Malonyl-[acyl-carrier protein] <=> Acetoacetyl-[acp] + CoA + CO2 (R10707, EC 2.3.1.180). Catalysed by 3-oxoacyl-[acyl-carrier-protein] synthase III: fabH (NS506_00167), NS506_00997, NS506_01612, NS506_03668, NS506_05573, NS506_05944.

## Galactofuranan biosynthesis, decaprenyl phosphate + UDP-GlcNAc (+ dTDP-Rha/UDP-Galf) => GL-5 (module M00888, complete in this genome)
(1) Decaprenol phosphate + UDP-N-acetyl-D-glucosamine <=> GlcNAc-pyrophosphoryldecaprenol. UDP-N-acetyl-D-glucosamine + Decaprenol phosphate <=> UMP + GlcNAc-pyrophosphoryldecaprenol (R12075, EC 2.7.8.35). Catalysed by UDP-GlcNAc:undecaprenyl-phosphate/decaprenyl-phosphate GlcNAc-1-phosphate transferase: wecA (NS506_07204).
(2) GlcNAc-pyrophosphoryldecaprenol + dTDP-L-rhamnose <=> Rhamnosyl-N-acetyl-glucosaminyl-decaprenyl diphosphate. dTDP-L-rhamnose + GlcNAc-pyrophosphoryldecaprenol <=> dTDP + Rhamnosyl-N-acetyl-glucosaminyl-decaprenyl diphosphate (R12077, EC 2.4.1.289). Catalysed by N-acetylglucosaminyl-diphospho-decaprenol L-rhamnosyltransferase: wbbL (NS506_02058).
(3) Rhamnosyl-N-acetyl-glucosaminyl-decaprenyl diphosphate + UDP-alpha-D-galactofuranose <=> Glycolipid 3. UDP-alpha-D-galactofuranose + Rhamnosyl-N-acetyl-glucosaminyl-decaprenyl diphosphate <=> UDP + Glycolipid 3 (R12078, EC 2.4.1.287). Catalysed by rhamnopyranosyl-N-acetylglucosaminyl-diphospho-decaprenol beta-1,3/1,4-galactofuranosyltransferase: NS506_00833.
(4) Glycolipid 3 <=> Glycolipid 4. UDP-alpha-D-galactofuranose + Glycolipid 3 <=> UDP + Glycolipid 4 (R12079, EC 2.4.1.287). Catalysed by rhamnopyranosyl-N-acetylglucosaminyl-diphospho-decaprenol beta-1,3/1,4-galactofuranosyltransferase: NS506_00833.
(5) Glycolipid 4 <=> Glycolipid 5. UDP-alpha-D-galactofuranose + Glycolipid 4 <=> UDP + Glycolipid 5 (R12080, EC 2.4.1.288). Catalysed by galactofuranosylgalactofuranosylrhamnosyl-N-acetylglucosaminyl-diphospho-decaprenol beta-1,5/1,6-galactofuranosyltransferase: NS506_00779, NS506_00828.

## Mycolic acid biosynthesis, meromycolic acid + alpha-carboxyacyl-CoA + trehalose => TMM => TDM/mAGP/GMM (module M00887, complete in this genome)
(1) Very-long-chain acyl-CoA <=> Very-long-chain alpha-carboxyacyl-CoA. ATP + Very-long-chain acyl-CoA + HCO3- <=> ADP + Orthophosphate + Very-long-chain alpha-carboxyacyl-CoA (R13256, EC 6.4.1.-). Catalysed by acetyl-CoA/propionyl-CoA/long-chain acyl-CoA carboxylase, biotin carboxylase, biotin carboxyl carrier protein: NS506_07298; long-chain acyl-CoA carboxylase carboxyl transferase subunit: pccB (NS506_00795); propionyl-CoA/long-chain acyl-CoA carboxylase carboxyl transferase subunit: NS506_07303; acyl-CoA carboxylase epsilon subunit: NS506_07302.
(2) New starting compound: Meromycolic acid <=> Meromycoloyl-[acp Pks13]. ATP + Meromycolic acid + Acyl-carrier protein <=> AMP + Diphosphate + Meromycoloyl-[acp Pks13] (R13274, EC 6.2.1.-). Catalysed by fatty acyl-AMP ligase FadD32: NS506_00793, NS506_02924.
(3) Meromycoloyl-[acp Pks13] + Very-long-chain alpha-carboxyacyl-CoA + alpha,alpha-Trehalose <=> Trehalose mycolic-beta-ketoester. Meromycoloyl-[acp] + Very-long-chain alpha-carboxyacyl-CoA + alpha,alpha-Trehalose <=> Trehalose mycolic-beta-ketoester + CoA + CO2 + Acyl-carrier protein (R13275). Catalysed by polyketide synthase 13: NS506_00794.
(4) Trehalose mycolic-beta-ketoester <=> Trehalose monomycolate. Reaction R13276. No gene is listed for this step.
(5) Trehalose monomycolate <=> Trehalose dimycolate. 2 Trehalose monomycolate <=> alpha,alpha-Trehalose + Trehalose dimycolate (R13277, EC 2.3.1.122). Catalysed by diacylglycerol O-acyltransferase / trehalose O-mycolyltransferase / mycolyltransferase Ag85: NS506_00076, NS506_00503, NS506_00677, NS506_00783, NS506_00784, NS506_00785, NS506_00786, NS506_00787, NS506_00789, NS506_00844, NS506_02766, NS506_02778, NS506_03373, NS506_03807, NS506_04855, NS506_04938, NS506_05152, NS506_05206, NS506_05636, frmB (NS506_06703), NS506_07650.
(6) From the product of step 4: Trehalose monomycolate <=> mAGP. Trehalose monomycolate + AGP <=> alpha,alpha-Trehalose + mAGP (R13278, EC 2.3.1.-). Catalysed by diacylglycerol O-acyltransferase / trehalose O-mycolyltransferase / mycolyltransferase Ag85: NS506_00076, NS506_00503, NS506_00677, NS506_00783, NS506_00784, NS506_00785, NS506_00786, NS506_00787, NS506_00789, NS506_00844, NS506_02766, NS506_02778, NS506_03373, NS506_03807, NS506_04855, NS506_04938, NS506_05152, NS506_05206, NS506_05636, frmB, NS506_07650.
(7) From the product of step 4: Trehalose monomycolate + D-Glucose <=> Glucose monomycolate. Trehalose monomycolate + D-Glucose <=> alpha,alpha-Trehalose + Glucose monomycolate (R13280, EC 2.3.1.-). Catalysed by diacylglycerol O-acyltransferase / trehalose O-mycolyltransferase / mycolyltransferase Ag85: NS506_00076, NS506_00503, NS506_00677, NS506_00783, NS506_00784, NS506_00785, NS506_00786, NS506_00787, NS506_00789, NS506_00844, NS506_02766, NS506_02778, NS506_03373, NS506_03807, NS506_04855, NS506_04938, NS506_05152, NS506_05206, NS506_05636, frmB, NS506_07650.

## GABA (gamma-Aminobutyrate) shunt (module M00027, complete in this genome)
(1) L-Glutamate <=> 4-Aminobutanoate. L-Glutamate <=> 4-Aminobutanoate + CO2 (R00261, EC 4.1.1.15). Catalysed by glutamate decarboxylase: gadB.
(2) 4-Aminobutanoate <=> Succinate semialdehyde. 4-Aminobutanoate + 2-Oxoglutarate <=> Succinate semialdehyde + L-Glutamate (R01648, EC 2.6.1.19). Catalysed by 4-aminobutyrate aminotransferase / (S)-3-amino-2-methylpropionate transaminase / 5-aminovalerate transaminase: gabT (NS506_02927).
(3) Succinate semialdehyde <=> Succinate. Succinate semialdehyde + NAD+ + H2O <=> Succinate + NADH + H+ (R00713, EC 1.2.1.16). Catalysed by succinate-semialdehyde dehydrogenase / glutarate-semialdehyde dehydrogenase: gabD (NS506_00411), NS506_01497, NS506_02926, NS506_04603, NS506_05188. Alternatively: Succinate semialdehyde + NADP+ + H2O <=> Succinate + NADPH + H+ (R00714, EC 1.2.1.16, 1.2.1.79). Catalysed by succinate-semialdehyde dehydrogenase / glutarate-semialdehyde dehydrogenase: gabD, NS506_01497, NS506_02926, NS506_04603, NS506_05188.

## Methionine degradation (module M00035, complete in this genome)
(1) L-Methionine <=> S-Adenosyl-L-methionine. Orthophosphate + Diphosphate + S-Adenosyl-L-methionine <=> ATP + L-Methionine + H2O (R00177, EC 2.5.1.6). Catalysed by S-adenosylmethionine synthetase: metK (NS506_04119).
(2) S-Adenosyl-L-methionine <=> S-Adenosyl-L-homocysteine. S-Adenosyl-L-methionine + DNA cytosine <=> S-Adenosyl-L-homocysteine + 5-Methylcytosine in DNA (R04858, EC 2.1.1.37). Catalysed by DNA (cytosine-5)-methyltransferase 1: NS506_00862, NS506_02622, NS506_06588.
(3) S-Adenosyl-L-homocysteine <=> L-Homocysteine. S-Adenosyl-L-homocysteine + H2O <=> Adenosine + L-Homocysteine (R00192, EC 3.13.2.1). Catalysed by adenosylhomocysteinase: ahcY (NS506_02080).
(4) L-Serine + L-Homocysteine <=> L-Cystathionine. L-Serine + L-Homocysteine <=> L-Cystathionine + H2O (R01290, EC 4.2.1.22). Catalysed by cystathionine beta-synthase: NS506_01687, NS506_01758, NS506_02214.

## Adenine ribonucleotide biosynthesis, IMP => ADP,ATP (module M00049, complete in this genome)
(1) IMP <=> N6-(1,2-Dicarboxyethyl)-AMP. GTP + IMP + L-Aspartate <=> GDP + Orthophosphate + N6-(1,2-Dicarboxyethyl)-AMP (R01135, EC 6.3.4.4). Catalysed by adenylosuccinate synthase: purA (NS506_01144), NS506_04090.
(2) N6-(1,2-Dicarboxyethyl)-AMP <=> AMP. N6-(1,2-Dicarboxyethyl)-AMP <=> Fumarate + AMP (R01083, EC 4.3.2.2). Catalysed by adenylosuccinate lyase: purB.
(3) AMP <=> ADP. ATP + AMP <=> 2 ADP (R00127, EC 2.7.4.3). Catalysed by adenylate kinase: NS506_07558.
(4) ADP <=> ATP. ATP + NDP <=> ADP + Nucleoside triphosphate (R00331, EC 2.7.4.6). Catalysed by nucleoside-diphosphate kinase: NS506_06861.

## UDP-Glc biosynthesis, Glc => UDP-Glc (module M00549, complete in this genome)
(1) alpha-D-Glucose <=> alpha-D-Glucose 6-phosphate. Reaction R01786 (NS506_00162, NS506_02334, NS506_03327), as in step 1 of module M00001. Alternatively: Reaction R02189 (ppgK), as in step 1 of module M00001.
(2) alpha-D-Glucose 6-phosphate <=> D-Glucose 1-phosphate. D-Glucose 1-phosphate <=> alpha-D-Glucose 6-phosphate (R00959, EC 5.4.2.2). Catalysed by phosphoglucomutase: NS506_02588.
(3) D-Glucose 1-phosphate <=> UDP-glucose. UTP + D-Glucose 1-phosphate <=> Diphosphate + UDP-glucose (R00289, EC 2.7.7.9). Catalysed by UTP--glucose-1-phosphate uridylyltransferase: ugp2 (NS506_01538), NS506_03374.

## Betaine biosynthesis, choline => betaine (module M00555, complete in this genome)
(1) Choline <=> Betaine aldehyde. Choline + Oxygen <=> Betaine aldehyde + Hydrogen peroxide (R01022, EC 1.1.3.17). Catalysed by choline oxidase: NS506_02934.
(2) Betaine aldehyde <=> Betaine. Betaine aldehyde + NAD+ + H2O <=> Betaine + NADH + 2 H+ (R02565, EC 1.2.1.8). Catalysed by betaine-aldehyde dehydrogenase: NS506_02338, puuC (NS506_02932), NS506_03772. Alternatively: Betaine aldehyde + NADP+ + H2O <=> Betaine + NADPH + 2 H+ (R02566, EC 1.2.1.8). Catalysed by betaine-aldehyde dehydrogenase: NS506_02338, puuC, NS506_03772. Alternatively: Betaine aldehyde + Oxygen + H2O <=> Betaine + Hydrogen peroxide (R08211, EC 1.1.3.17). Catalysed by choline oxidase: NS506_02934.

## Glycine cleavage system (module M00621, complete in this genome)
(1) Glycine + Lipoylprotein <=> [Protein]-S8-aminomethyldihydrolipoyllysine + CO2 (R03425, EC 1.4.4.2). Catalysed by glycine cleavage system P protein (glycine dehydrogenase): gldC (NS506_05348).
(2) [Protein]-S8-aminomethyldihydrolipoyllysine + Tetrahydrofolate <=> Dihydrolipoylprotein + 5,10-Methylenetetrahydrofolate + Ammonia (R04125, EC 2.1.2.10). Catalysed by glycine cleavage system T protein (aminomethyltransferase): gcvT (NS506_03244).
(3) Dihydrolipoylprotein <=> Lipoylprotein. Dihydrolipoylprotein + NAD+ <=> Lipoylprotein + NADH + H+ (R03815, EC 1.8.1.4). Catalysed by dihydrolipoyl dehydrogenase: pdhD, NS506_03143.
(4) From the substrate of step 2: Glycine + Tetrahydrofolate <=> Ammonia + 5,10-Methylenetetrahydrofolate. Glycine + Tetrahydrofolate + NAD+ <=> 5,10-Methylenetetrahydrofolate + Ammonia + CO2 + NADH + H+ (R01221, EC 1.4.1.27). Catalysed by glycine cleavage system P protein (glycine dehydrogenase): gldC; dihydrolipoyl dehydrogenase: pdhD, NS506_03143; glycine cleavage system T protein (aminomethyltransferase): gcvT; glycine cleavage system H protein: NS506_05353.

## Leucine biosynthesis, 2-oxoisovalerate => 2-oxoisocaproate (module M00432, complete in this genome)
(1) 3-Methyl-2-oxobutanoic acid + Acetyl-CoA <=> alpha-Isopropylmalate. alpha-Isopropylmalate + CoA <=> Acetyl-CoA + 3-Methyl-2-oxobutanoic acid + H2O (R01213, EC 2.3.3.13). Catalysed by 2-isopropylmalate synthase: leuA (NS506_00941), NS506_05686.
(2) alpha-Isopropylmalate => (2R,3S)-3-Isopropylmalate. alpha-Isopropylmalate <=> 2-Isopropylmaleate + H2O (R03968, EC 4.2.1.33). Catalysed by 3-isopropylmalate/(R)-2-methylmalate dehydratase large subunit: leuC (NS506_06555); 3-isopropylmalate/(R)-2-methylmalate dehydratase small subunit: leuD (NS506_06554). Then: (2R,3S)-3-Isopropylmalate <=> 2-Isopropylmaleate + H2O (R04001, EC 4.2.1.33). Catalysed by 3-isopropylmalate/(R)-2-methylmalate dehydratase large subunit: leuC; 3-isopropylmalate/(R)-2-methylmalate dehydratase small subunit: leuD.
(3) (2R,3S)-3-Isopropylmalate <=> 4-Methyl-2-oxopentanoate. (2R,3S)-3-Isopropylmalate + NAD+ <=> (2S)-2-Isopropyl-3-oxosuccinate + NADH + H+ (R04426, EC 1.1.1.85). Catalysed by 3-isopropylmalate dehydrogenase: leuB (NS506_03574), NS506_06563. Then: 4-Methyl-2-oxopentanoate + CO2 <=> (2S)-2-Isopropyl-3-oxosuccinate (R01652). Non-enzymatic.

## dTDP-L-Rha biosynthesis, Glc-1P => dTDP-L-Rha (module M00793, complete in this genome)
(1) D-Glucose 1-phosphate <=> dTDP-glucose. dTTP + D-Glucose 1-phosphate <=> Diphosphate + dTDP-glucose (R02328, EC 2.7.7.24). Catalysed by glucose-1-phosphate thymidylyltransferase: rfbA (NS506_00820).
(2) dTDP-glucose <=> dTDP-4-oxo-6-deoxy-D-glucose. dTDP-glucose <=> dTDP-4-oxo-6-deoxy-D-glucose + H2O (R06513, EC 4.2.1.46). Catalysed by dTDP-glucose 4,6-dehydratase: rfbB (NS506_00823).
(3) dTDP-4-oxo-6-deoxy-D-glucose <=> dTDP-4-dehydro-beta-L-rhamnose (R06514, EC 5.1.3.13). Catalysed by dTDP-4-dehydrorhamnose 3,5-epimerase: rfbC (NS506_00819), NS506_05378.
